# Taurine and hypotaurine metabolism - Francisella hispaniensis FSC454
KEGG pathway fhi00430
Organism: Francisella hispaniensis FSC454 (Prokaryotes > Bacteria > other Gammaproteobacteria > Francisella)
Genes are placed on KEGG's reference pathway by orthology. The organism may not use every step.
Class: Metabolism > Metabolism of other amino acids

[Phosphate acetyltransferase-acetate kinase pathway, acetyl-CoA => acetate (module M00579, complete in this genome)]
Step 1: Acetyl-CoA <=> Acetyl phosphate. Acetyl-CoA + Orthophosphate <=> CoA + Acetyl phosphate (R00230, EC 2.3.1.8). Catalysed by phosphate acetyltransferase: FSC454_00530.
Step 2: Acetyl phosphate <=> Acetate. ATP + Acetate <=> ADP + Acetyl phosphate (R00315, EC 2.7.2.1). Catalysed by acetate kinase: FSC454_00525.

[Further reactions]
- Taurine => 5-L-Glutamyl-taurine. (5-L-Glutamyl)-peptide + Taurine <=> Peptide + 5-L-Glutamyl-taurine (R01687, EC 2.3.2.2). Catalysed by gamma-glutamyltranspeptidase / glutathione hydrolase: FSC454_04320.

[Modules complete in this genome]
- Phosphate acetyltransferase-acetate kinase pathway, acetyl-CoA => acetate (M00579)
